Stanieria-Cyanosphaera (paromita98/RECONSTRUCTION-OF-GENOME-SCALE-METABOLIC-MODEL): 2'-deoxy-alpha-D-ribose 1-phosphate degradation
Organism: Stanieria cyanosphaera
4 reactions.

reaction | equation | compartment | EC | gene rule | PMID
rxn00778_c0: D-Ribose 1,5-phosphomutase | Ribose 1-phosphate ⇌ ribose-5-phosphate | cytosol | 5.4.2.2, 2.7.5.1 | - | -
rxn01986_c0: 2-Deoxy-D-ribose 1-phosphate 1,5-phosphomutase | deoxyribose-1-phosphate ⇌ deoxyribose-5-phosphate | cytosol | 5.4.2.7, 2.7.5.6 | - | -
rxn00784_c0: 2-deoxy-D-ribose-5-phosphate acetaldehyde-lyase (D-glyceraldehyde-3-phosphate-forming) | deoxyribose-5-phosphate ⇌ Acetaldehyde + Glyceraldehyde3-phosphate | cytosol | 4.1.2.4 | - | -
rxn15115_c0: D-Ribose 1,5-phosphomutase | Ribose 1-phosphate ⇌ alpha-D-Ribose 5-phosphate | cytosol | 5.4.2.2, 2.7.5.1 | - | -